Unassigned in Escherichia coli 179550
Subsystem of AGORA2 Escherichia coli 179550, a genome-scale metabolic model of Escherichia coli 179550, version 2.01. It holds 5 reactions and 8 genes.

1. Propanoate:CoA ligase (AMP-forming) irreversible
   ATP + H+ + Propionate => Propinol adenylate + Diphosphate  (cytosol)
   Genes: WP_000078239.1 or EC179550_RS24325

2. Propinol Adenylate:Coa Ligase (AMP-Forming) Ec:6.2.1.17 Ec:6.2.1.1
   Propinol adenylate + CoA <=> AMP + H+ + Propanoyl-CoA  (cytosol)
   Genes: WP_000078239.1 or EC179550_RS24325

3. ATP:(R)-Glycerate 3-Phosphotransferase Ec:2.7.1.31
   ATP + D-glycerate => 3-Phospho-D-glycerate + ADP + H+  (cytosol)
   Genes: (WP_001350056.1 or EC179550_RS04925) or (WP_000789751.1 or EC179550_RS11225 or EC179550_RS15190)

4. Isocitrate:NADP+ Oxidoreductase (Decarboxylating) Ec:1.1.1.42
   Isocitrate + NADP+ <=> oxalatosuccinate(3-) + H+ + NADPH  (cytosol)
   Genes: EC179550_RS08885

5. Oxalosuccinate:NADP+ Oxidoreductase (Decarboxylating) Ec:1.1.1.42
   oxalatosuccinate(3-) + H+ => 2-Oxoglutarate + CO2  (cytosol)
   Genes: EC179550_RS08885

Genes: EC179550_RS08885, WP_000078239.1, EC179550_RS24325, WP_001350056.1, EC179550_RS04925, WP_000789751.1, EC179550_RS11225, EC179550_RS15190